Phospholipid Biosynthesis CL(16:1(9Z)/16:0/16:0/18:1(9Z)) (SMP0121804, PW123112)

Organism: Pseudomonas aeruginosa
Category: Metabolic
Propagated by homology from PW001479

Summary:
Phospholipids are membrane components in P. aeruginosa. All phospholipids contain sn-glycerol-3-phosphate esterified with fatty acids at the sn-1 and sn-2 positions. The reaction starts from a glycerone phosphate (dihydroxyacetone phosphate) produced in glycolysis. The glycerone phosphate is transformed into an sn-glycerol 3-phosphate (glycerol 3 phosphate) by NADPH-driven glycerol-3-phosphate dehydrogenase. sn-Glycerol 3-phosphate is transformed to a 1-acyl-sn-glycerol 3-phosphate (lysophosphatidic acid). This can be achieved by an sn-glycerol-3-phosphate acyltransferase that interacts either with a long-chain acyl-CoA or with an acyl-[acp]. The 1-acyl-sn-glycerol 3-phosphate is transformed into a 1,2-diacyl-sn-glycerol 3-phosphate (phosphatidic acid) through a 1-acylglycerol-3-phosphate O-acyltransferase. This compound is then converted into a CPD-diacylglycerol through a CTP phosphatidate cytididyltransferase. CPD-diacylglycerol can be transformed either into an L-1-phosphatidylserine or an L-1-phosphatidylglycerol-phosphate through a phosphatidylserine synthase or a phosphatidylglycerophosphate synthase, respectively. The L-1-phosphatidylserine transforms into L-1-phosphatidylethanolamine through a phosphatidylserine decarboxylase. On the other hand, L-1-phosphatidylglycerol-phosphate gets transformed into an L-1-phosphatidyl-glycerol through a phosphatidylglycerophosphatase. These 2 products combine to produce a cardiolipin and an ethanolamine. The L-1 phosphatidyl-glycerol can also interact with cardiolipin synthase resulting in a glycerol and a cardiolipin.

Proteins:
Cardiolipin synthase A (clsA, B7V5T6); acyl-[acp]; Phosphatidylserine decarboxylase proenzyme (psd, A6VD70); Glycerol-3-phosphate acyltransferase (plsB, B7V2U0)

Metabolites:
CDP-DG(16:0/18:1(9Z)); CDP-DG(16:1(9Z)/16:0); CL(16:1(9Z)/16:0/16:0/18:1(9Z)); Carbon dioxide; Coenzyme A; Cytidine monophosphate; Cytidine triphosphate; Dihydroxyacetone phosphate; Ethanolamine; Glycerol; Glycerol 3-phosphate; Hydrogen Ion; L-Serine; LPA(16:1(9Z)/0:0); NADP; NADPH; PA(16:1(9Z)/16:0); PE(16:1(9Z)/16:0); PG(16:0/18:1(9Z)); PG(16:1(9Z)/16:0); PGP(16:0/18:1(9Z)); PS(16:1(9Z)/16:0); Palmitoleyl-CoA; Palmityl-CoA; Phosphate; Pyrophosphate; Water; a holo-[acyl-carrier protein]

Reactions:
1. Dihydroxyacetone phosphate + Hydrogen Ion + NADPH => NADP + Glycerol 3-phosphate; catalysed by glycerol-3-phosphate dehydrogenase (aerobic); EC 1.1.1.94
2. Palmitoleyl-CoA + Glycerol 3-phosphate => Coenzyme A + LPA(16:1(9Z)/0:0); catalysed by Glycerol-3-phosphate acyltransferase (plsB)
3. LPA(16:1(9Z)/0:0) + Palmityl-CoA => Coenzyme A + PA(16:1(9Z)/16:0)
4. Cytidine triphosphate + Hydrogen Ion + PA(16:1(9Z)/16:0) => CDP-DG(16:1(9Z)/16:0) + Pyrophosphate
5. L-Serine + CDP-DG(16:1(9Z)/16:0) => Cytidine monophosphate + Hydrogen Ion + PS(16:1(9Z)/16:0)
6. Hydrogen Ion + PS(16:1(9Z)/16:0) => PE(16:1(9Z)/16:0) + Carbon dioxide; catalysed by Phosphatidylserine decarboxylase proenzyme (psd)
7. LPA(16:1(9Z)/0:0) + acyl-[acp] => a holo-[acyl-carrier protein] + PA(16:1(9Z)/16:0); EC 2.3.1.51
8. acyl-[acp] + Glycerol 3-phosphate => a holo-[acyl-carrier protein] + LPA(16:1(9Z)/0:0); catalysed by Glycerol-3-phosphate acyltransferase (plsB); EC 2.3.1.15
9. CDP-DG(16:0/18:1(9Z)) + Glycerol 3-phosphate => Cytidine monophosphate + Hydrogen Ion + PGP(16:0/18:1(9Z)); EC 2.7.8.5
10. Water + PGP(16:0/18:1(9Z)) => PG(16:0/18:1(9Z)) + Phosphate; catalysed by phosphatidylglycerophosphatase
11. PG(16:0/18:1(9Z)) + PG(16:1(9Z)/16:0) => Glycerol + CL(16:1(9Z)/16:0/16:0/18:1(9Z)); catalysed by cardiolipin synthase (clsA); EC 2.7.8.-
12. PE(16:1(9Z)/16:0) + PG(16:0/18:1(9Z)) => Ethanolamine + CL(16:1(9Z)/16:0/16:0/18:1(9Z))

Linked pathways:
Glycolysis and Pyruvate Dehydrogenase (SMP0000807) via Dihydroxyacetone phosphate